ecoli_k12_genome (kshitijtandon/fisabio-gapseq-workshop), a genome-scale metabolic model of an organism or community that the file does not name: subsystems with one or two reactions (part 3 of 4)

1. ATP:D-fructose-1-phosphate 6-phosphotransferase, EC 2.7.1.56
   ATP + D-fructose-1-phosphate -> H+ + ADP + D-fructose-1,6-bisphosphate  (cytosol)
   Genes: NP_416673.1
2. ATP:D-tagatose-6-phosphate 1-phosphotransferase, EC 2.7.1.11
   ATP + D-Tagatose 6-phosphate -> H+ + ADP + D-Tagatose 1,6-biphosphate  (cytosol)
   Genes: NP_416237.3 or NP_416673.1 or NP_418351.1
Subsystem: fructose degradation

1. Ferulate:CoA ligase (AMP-forming), EC 6.2.1.34
   ATP + CoA + Ferulate -> PPi + H+ + AMP + Feruloyl-CoA  (cytosol)
   Genes: NP_414579.4 or NP_416216.5 or NP_416319.1
Subsystem: ferulate degradation

1. Ferulate:CoA ligase (AMP-forming), EC 6.2.1.34
   ATP + CoA + Ferulate -> PPi + H+ + AMP + Feruloyl-CoA  (cytosol)
   Genes: NP_414579.4 or NP_416216.5 or NP_416319.1
Subsystem: coumarins biosynthesis (engineered)

1. dTTP:alpha-D-glucose-1-phosphate thymidylyltransferase, EC 2.7.7.24
   Glucose-1-phosphate + TTP <-> PPi + dTDPglucose  (cytosol)
   Genes: NP_416543.1 or NP_418236.1
2. dTDPglucose 4,6-hydro-lyase, EC 4.2.1.46
   dTDPglucose -> H2O + dTDP-4-oxo-6-deoxy-D-glucose  (cytosol)
   Genes: NP_416545.1 or YP_026255.1
Subsystem: dTDP-D-forosamine biosynthesis

1. dTTP:alpha-D-glucose-1-phosphate thymidylyltransferase, EC 2.7.7.24
   Glucose-1-phosphate + TTP <-> PPi + dTDPglucose  (cytosol)
   Genes: NP_416543.1 or NP_418236.1
2. dTDPglucose 4,6-hydro-lyase, EC 4.2.1.46
   dTDPglucose -> H2O + dTDP-4-oxo-6-deoxy-D-glucose  (cytosol)
   Genes: NP_416545.1 or YP_026255.1
Subsystem: dTDP-3-acetamido-alpha-D-fucose biosynthesis

1. dTTP:alpha-D-glucose-1-phosphate thymidylyltransferase, EC 2.7.7.24
   Glucose-1-phosphate + TTP <-> PPi + dTDPglucose  (cytosol)
   Genes: NP_416543.1 or NP_418236.1
2. dTDPglucose 4,6-hydro-lyase, EC 4.2.1.46
   dTDPglucose -> H2O + dTDP-4-oxo-6-deoxy-D-glucose  (cytosol)
   Genes: NP_416545.1 or YP_026255.1
Subsystem: dTDP-D-olivose, dTDP-D-oliose and dTDP-D-mycarose biosynthesis

1. dTTP:alpha-D-glucose-1-phosphate thymidylyltransferase, EC 2.7.7.24
   Glucose-1-phosphate + TTP <-> PPi + dTDPglucose  (cytosol)
   Genes: NP_416543.1 or NP_418236.1
2. dTDPglucose 4,6-hydro-lyase, EC 4.2.1.46
   dTDPglucose -> H2O + dTDP-4-oxo-6-deoxy-D-glucose  (cytosol)
   Genes: NP_416545.1 or YP_026255.1
Subsystem: dTDP-L-olivose biosynthesis

1. dTTP:alpha-D-glucose-1-phosphate thymidylyltransferase, EC 2.7.7.24
   Glucose-1-phosphate + TTP <-> PPi + dTDPglucose  (cytosol)
   Genes: NP_416543.1 or NP_418236.1
2. dTDPglucose 4,6-hydro-lyase, EC 4.2.1.46
   dTDPglucose -> H2O + dTDP-4-oxo-6-deoxy-D-glucose  (cytosol)
   Genes: NP_416545.1 or YP_026255.1
Subsystem: dTDP-L-mycarose biosynthesis

1. dTTP:alpha-D-glucose-1-phosphate thymidylyltransferase, EC 2.7.7.24
   Glucose-1-phosphate + TTP <-> PPi + dTDPglucose  (cytosol)
   Genes: NP_416543.1 or NP_418236.1
2. dTDPglucose 4,6-hydro-lyase, EC 4.2.1.46
   dTDPglucose -> H2O + dTDP-4-oxo-6-deoxy-D-glucose  (cytosol)
   Genes: NP_416545.1 or YP_026255.1
Subsystem: dTDP-L-megosamine biosynthesis

1. dTTP:alpha-D-glucose-1-phosphate thymidylyltransferase, EC 2.7.7.24
   Glucose-1-phosphate + TTP <-> PPi + dTDPglucose  (cytosol)
   Genes: NP_416543.1 or NP_418236.1
2. dTDPglucose 4,6-hydro-lyase, EC 4.2.1.46
   dTDPglucose -> H2O + dTDP-4-oxo-6-deoxy-D-glucose  (cytosol)
   Genes: NP_416545.1 or YP_026255.1
Subsystem: dTDP-D-beta-fucofuranose biosynthesis

1. dTTP:alpha-D-glucose-1-phosphate thymidylyltransferase, EC 2.7.7.24
   Glucose-1-phosphate + TTP <-> PPi + dTDPglucose  (cytosol)
   Genes: NP_416543.1 or NP_418236.1
2. dTDPglucose 4,6-hydro-lyase, EC 4.2.1.46
   dTDPglucose -> H2O + dTDP-4-oxo-6-deoxy-D-glucose  (cytosol)
   Genes: NP_416545.1 or YP_026255.1
Subsystem: dTDP-3-acetamido-3,6-dideoxy-alpha-D-glucose biosynthesis

1. dTTP:alpha-D-glucose-1-phosphate thymidylyltransferase, EC 2.7.7.24
   Glucose-1-phosphate + TTP <-> PPi + dTDPglucose  (cytosol)
   Genes: NP_416543.1 or NP_418236.1
2. dTDPglucose 4,6-hydro-lyase, EC 4.2.1.46
   dTDPglucose -> H2O + dTDP-4-oxo-6-deoxy-D-glucose  (cytosol)
   Genes: NP_416545.1 or YP_026255.1
Subsystem: dTDP-6-deoxy-alpha-D-allose biosynthesis

1. dTTP:alpha-D-glucose-1-phosphate thymidylyltransferase, EC 2.7.7.24
   Glucose-1-phosphate + TTP <-> PPi + dTDPglucose  (cytosol)
   Genes: NP_416543.1 or NP_418236.1
2. dTDPglucose 4,6-hydro-lyase, EC 4.2.1.46
   dTDPglucose -> H2O + dTDP-4-oxo-6-deoxy-D-glucose  (cytosol)
   Genes: NP_416545.1 or YP_026255.1
Subsystem: dTDP-alpha-D-mycaminose biosynthesis

1. dTTP:alpha-D-glucose-1-phosphate thymidylyltransferase, EC 2.7.7.24
   Glucose-1-phosphate + TTP <-> PPi + dTDPglucose  (cytosol)
   Genes: NP_416543.1 or NP_418236.1
2. dTDPglucose 4,6-hydro-lyase, EC 4.2.1.46
   dTDPglucose -> H2O + dTDP-4-oxo-6-deoxy-D-glucose  (cytosol)
   Genes: NP_416545.1 or YP_026255.1
Subsystem: dTDP-beta-L-4-epi-vancosamine biosynthesis

1. dTTP:alpha-D-glucose-1-phosphate thymidylyltransferase, EC 2.7.7.24
   Glucose-1-phosphate + TTP <-> PPi + dTDPglucose  (cytosol)
   Genes: NP_416543.1 or NP_418236.1
2. dTDPglucose 4,6-hydro-lyase, EC 4.2.1.46
   dTDPglucose -> H2O + dTDP-4-oxo-6-deoxy-D-glucose  (cytosol)
   Genes: NP_416545.1 or YP_026255.1
Subsystem: dTDP-beta-L-digitoxose biosynthesis

1. dTTP:alpha-D-glucose-1-phosphate thymidylyltransferase, EC 2.7.7.24
   Glucose-1-phosphate + TTP <-> PPi + dTDPglucose  (cytosol)
   Genes: NP_416543.1 or NP_418236.1
2. dTDPglucose 4,6-hydro-lyase, EC 4.2.1.46
   dTDPglucose -> H2O + dTDP-4-oxo-6-deoxy-D-glucose  (cytosol)
   Genes: NP_416545.1 or YP_026255.1
Subsystem: dTDP-D-ravidosamine and dTDP-4-acetyl-D-ravidosamine biosynthesis

1. Propane-1,3-diol:NAD+ 1-oxidoreductase, EC 1.1.1.1
   H+ + NADH + Propanal <-> NAD + Optal  (cytosol)
   Genes: NP_415757.1 or NP_416948.4 or NP_417279.2 or YP_026233.1
2. propane-1,3-diol:NAD+ 1-oxidoreductase, EC 1.1.1.202
   NAD + 1,3-Propanediol <-> H+ + NADH + 3-Hydroxypropanal  (cytosol)
   Genes: NP_415757.1 or NP_416948.4 or NP_417279.2 or YP_026233.1
Subsystem: glycerol degradation III

1. D-Xylonate hydro-lyase, EC 4.2.1.82
   D-Xylonate -> H2O + 2-Dehydro-3-deoxy-D-xylonate  (cytosol)
   Genes: NP_414803.1 or NP_418717.1
Subsystem: D-xylose degradation VI

1. L-Arabinonate hydro-lyase, EC 4.2.1.25
   L-Arabinonate -> H2O + 2-Dehydro-3-deoxy-L-pentonate  (cytosol)
   Genes: YP_026248.1
Subsystem: L-arabinose degradation V

1. Phenylacetaldehyde:NAD+ oxidoreductase, EC 1.2.1.39
   H2O + NAD + alpha-Tolualdehyde <-> H+ + NADH + PACT  (cytosol)
   Genes: NP_414846.1 or NP_415816.1 or NP_415903.4 or NP_415933.1 or NP_415961.1 or NP_416042.2 or NP_417147.1 or NP_418045.4
Subsystem: phenylethylamine degradation II

1. Phenylacetaldehyde:NAD+ oxidoreductase, EC 1.2.1.39
   H2O + NAD + alpha-Tolualdehyde <-> H+ + NADH + PACT  (cytosol)
   Genes: NP_414846.1 or NP_415816.1 or NP_415903.4 or NP_415933.1 or NP_415961.1 or NP_416042.2 or NP_417147.1 or NP_418045.4
Subsystem: styrene degradation

1. Phenylacetaldehyde:NAD+ oxidoreductase, EC 1.2.1.39
   H2O + NAD + alpha-Tolualdehyde <-> H+ + NADH + PACT  (cytosol)
   Genes: NP_414846.1 or NP_415816.1 or NP_415903.4 or NP_415933.1 or NP_415961.1 or NP_416042.2 or NP_417147.1 or NP_418045.4
Subsystem: phenylethanol degradation

1. Phenylacetate:CoA ligase, EC 6.2.1.30, 6.2.1.21
   ATP + CoA + PACT -> PPi + 2 H+ + AMP + Phenylacetyl-CoA  (cytosol)
   Genes: NP_415916.1
Subsystem: phenylacetate degradation II (anaerobic)

1. p-cumic alcohol:NAD+ oxidoreductase, EC 1.2.1.8
   H2O + Betaine aldehyde + NAD -> 2 H+ + NADH + BET  (cytosol)
   Genes: NP_414845.1 or NP_414846.1 or NP_415816.1 or NP_415903.4 or NP_415933.1 or NP_415961.1 or NP_416042.2 or NP_417147.1 or NP_418045.4
2. p-Cumic alcohol:NADP+ oxidoreductase, EC 1.2.1.8
   H2O + Betaine aldehyde + NADP <-> 2 H+ + NADPH + BET  (cytosol)
   Genes: NP_414845.1 or NP_414846.1 or NP_415816.1 or NP_415903.4 or NP_415933.1 or NP_415961.1 or NP_416042.2 or NP_417147.1 or NP_418045.4
Subsystem: glycine betaine biosynthesis II (Gram-positive bacteria)

1. 2-Hydroxymuconate semialdehyde:NAD+ 6-oxidoreductase, EC 1.2.1.85
   H2O + NAD + 2-Hydroxymuconic semialdehyde <-> 2 H+ + NADH + 2-Hydroxymuconate  (cytosol)
   Genes: NP_414846.1 or NP_415816.1 or NP_415903.4 or NP_415933.1 or NP_415961.1 or NP_417147.1 or NP_418045.4
Subsystem: catechol degradation to 2-hydroxypentadienoate II

1. 2-Hydroxymuconate semialdehyde:NAD+ 6-oxidoreductase, EC 1.2.1.85
   H2O + NAD + 2-Hydroxymuconic semialdehyde <-> 2 H+ + NADH + 2-Hydroxymuconate  (cytosol)
   Genes: NP_414846.1 or NP_415816.1 or NP_415903.4 or NP_415933.1 or NP_415961.1 or NP_417147.1 or NP_418045.4
Subsystem: protocatechuate degradation III (para-cleavage pathway)

1. 2-Hydroxymuconate semialdehyde:NAD+ 6-oxidoreductase, EC 1.2.1.85
   H2O + NAD + 2-Hydroxymuconic semialdehyde <-> 2 H+ + NADH + 2-Hydroxymuconate  (cytosol)
   Genes: NP_414846.1 or NP_415816.1 or NP_415903.4 or NP_415933.1 or NP_415961.1 or NP_417147.1 or NP_418045.4
Subsystem: 4-amino-3-hydroxybenzoate degradation

1. 2-Hydroxymuconate semialdehyde:NAD+ 6-oxidoreductase, EC 1.2.1.85
   H2O + NAD + 2-Hydroxymuconic semialdehyde <-> 2 H+ + NADH + 2-Hydroxymuconate  (cytosol)
   Genes: NP_414846.1 or NP_415816.1 or NP_415903.4 or NP_415933.1 or NP_415961.1 or NP_417147.1 or NP_418045.4
Subsystem: 2,3-dihydroxybenzoate degradation

1. Hg:NADP+ oxidoreductase, EC 1.16.1.1
   H+ + NADPH + Hg2+ -> NADP + Hg  (cytosol)
   Genes: NP_414658.1 or NP_414838.2 or NP_417957.1
Subsystem: phenylmercury acetate degradation

1. L-Gulono-1,4-lactone lactonohydrolase, EC 3.1.1.17
   H2O + L-Gulonolactone <-> H+ + Gulonate  (cytosol)
Subsystem: D-galactose degradation II

1. salicylaldehyde:NAD+ oxidoreductase, EC 1.2.1.65
   H2O + NAD + Salicylaldehyde <-> 2 H+ + NADH + SALC  (cytosol)
   Genes: NP_414846.1 or NP_415816.1 or NP_415903.4 or NP_415933.1 or NP_415961.1 or NP_416042.2 or NP_417147.1 or NP_418045.4
Subsystem: carbaryl degradation

1. 2-Furoate:CoA ligase (AMP-forming), EC 6.2.1.31
   ATP + CoA + 2-Furoate -> PPi + AMP + 2-Furoyl-CoA  (cytosol)
   Genes: NP_416319.1
Subsystem: 5-hydroxymethylfurfural degradation

1. 2-Furoate:CoA ligase (AMP-forming), EC 6.2.1.31
   ATP + CoA + 2-Furoate -> PPi + AMP + 2-Furoyl-CoA  (cytosol)
   Genes: NP_416319.1
Subsystem: furfural degradation

1. 3-Dehydroquinate hydro-lyase, EC 4.2.1.10
   5-Dehydroquinate -> H2O + 3-Dehydroshikimate  (cytosol)
   Genes: NP_416208.1
Subsystem: gallate biosynthesis

1. 7,8-Diaminononanoate:carbon-dioxide cyclo-ligase, EC 6.3.3.3
   CO2 + ATP + 7-8-Diaminononanoate -> Phosphate + 3 H+ + ADP + Dethiobiotin  (cytosol)
   Genes: NP_415299.1
2. Dethiobiotin:sulfur sulfurtransferase, EC 2.8.1.6
   2 S-Adenosyl-L-methionine + Dethiobiotin + 2 Reducedferredoxin + S -> 2 L-Methionine + BIOT + 2 5'-Deoxyadenosine + 2 Oxidizedferredoxin  (cytosol)
   Genes: NP_415296.1
Subsystem: biotin biosynthesis from 8-amino-7-oxononanoate II

1. 7,8-Diaminononanoate:carbon-dioxide cyclo-ligase, EC 6.3.3.3
   CO2 + ATP + 7-8-Diaminononanoate -> Phosphate + 3 H+ + ADP + Dethiobiotin  (cytosol)
   Genes: NP_415299.1
2. Dethiobiotin:sulfur sulfurtransferase, EC 2.8.1.6
   2 S-Adenosyl-L-methionine + Dethiobiotin + 2 Reducedferredoxin + S -> 2 L-Methionine + BIOT + 2 5'-Deoxyadenosine + 2 Oxidizedferredoxin  (cytosol)
   Genes: NP_415296.1
Subsystem: biotin biosynthesis from 8-amino-7-oxononanoate III

1. 6-Carboxyhyxanoate:CoA ligase (AMP-forming), EC 6.2.1.14
   ATP + CoA + Pimelate -> PPi + H+ + AMP + Pimeloyl-CoA  (cytosol)
   Genes: NP_417079.1
2. 6-Carboxyhexanoyl-CoA:L-alanine C-carboxyhexanoyltransferase (decarboxylating), EC 2.3.1.47
   H+ + L-Alanine + Pimeloyl-CoA -> CO2 + CoA + 8-Amino-7-oxononanoate  (cytosol)
   Genes: NP_415297.1 or NP_418074.1
Subsystem: 8-amino-7-oxononanoate biosynthesis III

1. 6-Carboxyhexanoyl-CoA:L-alanine C-carboxyhexanoyltransferase (decarboxylating), EC 2.3.1.47
   H+ + L-Alanine + Pimeloyl-CoA -> CO2 + CoA + 8-Amino-7-oxononanoate  (cytosol)
   Genes: NP_415297.1 or NP_418074.1
Subsystem: 8-amino-7-oxononanoate biosynthesis II

1. 2-methyl-4-amino-5-hydroxymethylpyrimidine-diphosphate:4-methyl-5-(2-phosphoethyl)-thiazole 2-methyl-4-aminopyridine-5-methenyltransferase, EC 2.5.1.3
   4-Methyl-5--2-phosphoethyl-thiazole + 4-Amino-2-methyl-5-diphosphomethylpyrimidine -> PPi + Thiamine phosphate  (cytosol)
   Genes: NP_418421.1
2. thiamine-phosphate diphosphorylase, EC 2.5.1.3
   H+ + 4-Amino-2-methyl-5-diphosphomethylpyrimidine + 2-(2-Carboxy-4-methylthiazol-5-yl)ethyl phosphate -> PPi + CO2 + Thiamine phosphate  (cytosol)
   Genes: NP_418421.1
Subsystem: thiamine diphosphate biosynthesis III (Staphylococcus)

1. L-glutamate 5-semialdehyde dehydratase (spontaneous)
   L-Glutamate5-semialdehyde -> H2O + H+ + 1-Pyrroline-5-carboxylate  (cytosol)
Subsystem: indolmycin biosynthesis

1. ATP:4-amino-5-hydroxymethyl-2-methylpyrimidine 5-phosphotransferase, EC 2.7.1.49
   ATP + Toxopyrimidine -> H+ + ADP + 4-Amino-5-phosphomethyl-2-methylpyrimidine  (cytosol)
   Genes: NP_416606.1
2. ATP:4-amino-2-methyl-5-phosphomethylpyrimidine phosphotransferase, EC 2.7.4.7
   H+ + ATP + 4-Amino-5-phosphomethyl-2-methylpyrimidine <-> ADP + 4-Amino-2-methyl-5-diphosphomethylpyrimidine  (cytosol)
   Genes: NP_416606.1
Subsystem: hydroxymethylpyrimidine salvage

1. 4-Deoxy-beta-D-gluc-4-enuronosyl-(1,3)-N-acetyl-D-galactosamine-6-sulfate 6-sulfohydrolase, EC 3.1.6.10
   H2O + 4-Deoxy-beta-D-gluc-4-enuronosyl-(1,3)-N-acetyl-D-galactosamine 6-sulfate -> H+ + Sulfate + 4-Deoxy-beta-D-gluc-4-enuronosyl-(1,3)-N-acetyl-D-galactosamine  (cytosol)
   Genes: YP_026259.1
Subsystem: chondroitin sulfate degradation I (bacterial)

1. ATP:D-allose 6-phosphotransferase, EC 2.7.1.55
   ATP + D-Allose -> ADP + D-Allose 6-phosphate  (cytosol)
   Genes: NP_418508.1
Subsystem: D-allose degradation

1. L-Rhamnonate hydro-lyase, EC 4.2.1.90
   L-Rhamnonate -> H2O + 2-Dehydro-3-deoxy-L-rhamnonate  (cytosol)
   Genes: NP_416750.2
Subsystem: L-rhamnose degradation III

1. 2-Aminomuconate semialdehyde:NAD+ 6-oxidoreductase, EC 1.2.1.32
   H2O + NAD + 2-Aminomuconate semialdehyde <-> 3 H+ + NADH + o-Aminomuconate  (cytosol)
   Genes: NP_414846.1 or NP_415816.1 or NP_415903.4 or NP_415933.1 or NP_415961.1 or NP_417147.1 or NP_418045.4
2. 2-hydroxy-5-methyl-cis,cis-muconic semialdehyde:NAD+ 6-oxidoreductase, EC 1.2.1.32
   H2O + NAD + 2-Hydroxy-5-methyl-cis,cis-muconic semialdehyde <-> 2 H+ + NADH + 2-Hydroxy-5-methyl-cis,cis-muconate  (cytosol)
   Genes: NP_414846.1 or NP_415816.1 or NP_415903.4 or NP_415933.1 or NP_415961.1 or NP_417147.1 or NP_418045.4
Subsystem: 4-nitrotoluene degradation II

1. 2-Aminomuconate semialdehyde:NAD+ 6-oxidoreductase, EC 1.2.1.32
   H2O + NAD + 2-Aminomuconate semialdehyde <-> 3 H+ + NADH + o-Aminomuconate  (cytosol)
   Genes: NP_414846.1 or NP_415816.1 or NP_415903.4 or NP_415933.1 or NP_415961.1 or NP_417147.1 or NP_418045.4
2. 2-hydroxy-5-methyl-cis,cis-muconic semialdehyde:NAD+ 6-oxidoreductase, EC 1.2.1.32
   H2O + NAD + 2-Hydroxy-5-methyl-cis,cis-muconic semialdehyde <-> 2 H+ + NADH + 2-Hydroxy-5-methyl-cis,cis-muconate  (cytosol)
   Genes: NP_414846.1 or NP_415816.1 or NP_415903.4 or NP_415933.1 or NP_415961.1 or NP_417147.1 or NP_418045.4
Subsystem: 2-amino-3-carboxymuconate semialdehyde degradation to 2-hydroxypentadienoate

1. 2-Aminomuconate semialdehyde:NAD+ 6-oxidoreductase, EC 1.2.1.32
   H2O + NAD + 2-Aminomuconate semialdehyde <-> 3 H+ + NADH + o-Aminomuconate  (cytosol)
   Genes: NP_414846.1 or NP_415816.1 or NP_415903.4 or NP_415933.1 or NP_415961.1 or NP_417147.1 or NP_418045.4
2. 2-hydroxy-5-methyl-cis,cis-muconic semialdehyde:NAD+ 6-oxidoreductase, EC 1.2.1.32
   H2O + NAD + 2-Hydroxy-5-methyl-cis,cis-muconic semialdehyde <-> 2 H+ + NADH + 2-Hydroxy-5-methyl-cis,cis-muconate  (cytosol)
   Genes: NP_414846.1 or NP_415816.1 or NP_415903.4 or NP_415933.1 or NP_415961.1 or NP_417147.1 or NP_418045.4
Subsystem: 2-aminophenol degradation

1. Perillyl-alcohol:NAD+ oxidoreductase, EC 1.1.1.144
   NAD + Perillyl alcohol <-> H+ + NADH + Perillaldehyde  (cytosol)
   Genes: NP_417345.1
Subsystem: limonene degradation III (to perillate)

1. 5-Methylthio-5-deoxy-D-ribose-1-phosphate ketol-isomerase, EC 5.3.1.23
   methylthioribose-1-phosphate <-> methylthioribulose-1-phosphate  (cytosol)
2. S-methyl-5-thioribose-1-phosphate isomerase, EC 5.3.1.23
   5-Deoxyribose-1-phosphate <-> 5-deoxy-D-ribulose-1-phosphate-c0  (cytosol)
Subsystem: S-methyl-5-thio-alpha-D-ribose 1-phosphate degradation I

1. CMP-3-deoxy-D-manno-oct-2-ulosonate:lipid IVA 3-deoxy-D-manno-oct-2-ulosonate transferase, EC 2.4.99.12
   CMP-KDO + Lipid IV(A) -> H+ + CMP + KDO-lipid IV(A)  (cytosol)
   Genes: NP_418090.1
2. CMP-3-deoxy-D-manno-oct-2-ulosonate:(KDO)-lipid IVA 3-deoxy-D-manno-oct-2-ulosonate transferase, EC 2.4.99.13
   CMP-KDO + KDO-lipid IV(A) -> H+ + CMP + kdo2-lipid iva  (cytosol)
   Genes: NP_418090.1
Subsystem: Kdo transfer to lipid IVA I

1. CMP-3-deoxy-D-manno-oct-2-ulosonate:lipid IVA 3-deoxy-D-manno-oct-2-ulosonate transferase, EC 2.4.99.12
   CMP-KDO + Lipid IV(A) -> H+ + CMP + KDO-lipid IV(A)  (cytosol)
   Genes: NP_418090.1
2. CMP-3-deoxy-D-manno-oct-2-ulosonate:(KDO)-lipid IVA 3-deoxy-D-manno-oct-2-ulosonate transferase, EC 2.4.99.13
   CMP-KDO + KDO-lipid IV(A) -> H+ + CMP + kdo2-lipid iva  (cytosol)
   Genes: NP_418090.1
Subsystem: Kdo transfer to lipid IVA (Brucella)

1. CMP-3-deoxy-D-manno-oct-2-ulosonate:lipid IVA 3-deoxy-D-manno-oct-2-ulosonate transferase, EC 2.4.99.12
   CMP-KDO + Lipid IV(A) -> H+ + CMP + KDO-lipid IV(A)  (cytosol)
   Genes: NP_418090.1
2. CMP-3-deoxy-D-manno-oct-2-ulosonate:(KDO)-lipid IVA 3-deoxy-D-manno-oct-2-ulosonate transferase, EC 2.4.99.13
   CMP-KDO + KDO-lipid IV(A) -> H+ + CMP + kdo2-lipid iva  (cytosol)
   Genes: NP_418090.1
Subsystem: Kdo transfer to lipid IVA (H. pylori)

1. CMP-3-deoxy-D-manno-oct-2-ulosonate:lipid IVA 3-deoxy-D-manno-oct-2-ulosonate transferase, EC 2.4.99.12
   CMP-KDO + Lipid IV(A) -> H+ + CMP + KDO-lipid IV(A)  (cytosol)
   Genes: NP_418090.1
Subsystem: Kdo transfer to lipid IVA II

1. CMP-3-deoxy-D-manno-oct-2-ulosonate:lipid IVA 3-deoxy-D-manno-oct-2-ulosonate transferase, EC 2.4.99.12
   CMP-KDO + Lipid IV(A) -> H+ + CMP + KDO-lipid IV(A)  (cytosol)
   Genes: NP_418090.1
2. CMP-3-deoxy-D-manno-oct-2-ulosonate:(KDO)-lipid IVA 3-deoxy-D-manno-oct-2-ulosonate transferase, EC 2.4.99.13
   CMP-KDO + KDO-lipid IV(A) -> H+ + CMP + kdo2-lipid iva  (cytosol)
   Genes: NP_418090.1
Subsystem: Kdo transfer to lipid IVA (P. putida)

1. CMP-3-deoxy-D-manno-oct-2-ulosonate:lipid IVA 3-deoxy-D-manno-oct-2-ulosonate transferase, EC 2.4.99.12
   CMP-KDO + Lipid IV(A) -> H+ + CMP + KDO-lipid IV(A)  (cytosol)
   Genes: NP_418090.1
2. CMP-3-deoxy-D-manno-oct-2-ulosonate:(KDO)-lipid IVA 3-deoxy-D-manno-oct-2-ulosonate transferase, EC 2.4.99.13
   CMP-KDO + KDO-lipid IV(A) -> H+ + CMP + kdo2-lipid iva  (cytosol)
   Genes: NP_418090.1
Subsystem: Kdo transfer to lipid IVA (P. gingivalis)

1. CMP-3-deoxy-D-manno-oct-2-ulosonate:lipid IVA 3-deoxy-D-manno-oct-2-ulosonate transferase, EC 2.4.99.12
   CMP-KDO + Lipid IV(A) -> H+ + CMP + KDO-lipid IV(A)  (cytosol)
   Genes: NP_418090.1
Subsystem: Kdo transfer to lipid IVA (Vibrio cholerae serogroup O1 El Tor)

1. CMP-3-deoxy-D-manno-oct-2-ulosonate:lipid IVA 3-deoxy-D-manno-oct-2-ulosonate transferase, EC 2.4.99.12
   CMP-KDO + Lipid IV(A) -> H+ + CMP + KDO-lipid IV(A)  (cytosol)
   Genes: NP_418090.1
2. CMP-3-deoxy-D-manno-oct-2-ulosonate:(KDO)-lipid IVA 3-deoxy-D-manno-oct-2-ulosonate transferase, EC 2.4.99.13
   CMP-KDO + KDO-lipid IV(A) -> H+ + CMP + kdo2-lipid iva  (cytosol)
   Genes: NP_418090.1
Subsystem: Kdo transfer to lipid IVA (generic)

1. L-erythro-4-Hydroxyglutamate:NAD+ oxidoreductase, EC 1.5.5.2
   2 H+ + NADH + 4-Hydroxy-L-glutamate <-> H2O + NAD + L-4-Hydroxyglutamatesemialdehyde  (cytosol)
   Genes: NP_414846.1 or NP_415534.1 or NP_415816.1 or NP_415933.1 or NP_415961.1 or NP_417147.1 or NP_418045.4
2. proline oxidase, EC 1.5.5.2
   L-Proline + Ubiquinone-8 -> H+ + 1-Pyrroline-5-carboxylate + Ubiquinol-8  (cytosol)
   Genes: NP_414920.1 or NP_415534.1
Subsystem: proline to cytochrome bo oxidase electron transfer

1. L-erythro-4-Hydroxyglutamate:NAD+ oxidoreductase, EC 1.5.5.2
   2 H+ + NADH + 4-Hydroxy-L-glutamate <-> H2O + NAD + L-4-Hydroxyglutamatesemialdehyde  (cytosol)
   Genes: NP_414846.1 or NP_415534.1 or NP_415816.1 or NP_415933.1 or NP_415961.1 or NP_417147.1 or NP_418045.4
2. proline oxidase, EC 1.5.5.2
   L-Proline + Ubiquinone-8 -> H+ + 1-Pyrroline-5-carboxylate + Ubiquinol-8  (cytosol)
   Genes: NP_414920.1 or NP_415534.1
Subsystem: (5R)-carbapenem carboxylate biosynthesis

1. 6-Oxohexanoate:NADP oxidoreductase, EC 1.2.1.4
   H2O + NADP + 6-Oxohexanoate <-> 2 H+ + NADPH + Adipate  (cytosol)
   Genes: NP_414846.1 or NP_415816.1 or NP_415903.4 or NP_415933.1 or NP_415961.1 or NP_416042.2 or NP_417147.1 or NP_418045.4
Subsystem: cyclohexanol degradation

1. 6-Oxohexanoate:NADP oxidoreductase, EC 1.2.1.4
   H2O + NADP + 6-Oxohexanoate <-> 2 H+ + NADPH + Adipate  (cytosol)
   Genes: NP_414846.1 or NP_415816.1 or NP_415903.4 or NP_415933.1 or NP_415961.1 or NP_416042.2 or NP_417147.1 or NP_418045.4
Subsystem: nylon-6 oligomer degradation

1. Adenosyl cobinamide phosphate guanyltransferase, EC 2.7.7.62
   GTP + Adenosyl cobinamide phosphate <-> PPi + Adenosylcobinamide-GDP  (cytosol)
   Genes: NP_416497.1
Subsystem: adenosylcobinamide-GDP salvage from assorted adenosylcobamides

1. cis-3-phenylcyclohexa-3,5-diene-1,2-diol:NAD+ oxidoreductase, EC 1.3.1.56
   NAD + cis-2,3-Dihydro-2,3-dihydroxybiphenyl <-> H+ + NADH + 3-Phenylcatechol  (cytosol)
   Genes: NP_417036.1
2. cis-2,3-dihydro-2,3-dihydroxy-4'-chlorobiphenyl:NAD+ oxidoreductase, EC 1.3.1.56
   NAD + cis-2,3-Dihydro-2,3-dihydroxy-4'-chlorobiphenyl <-> H+ + NADH + 2,3-Dihydroxy-4'-chlorobiphenyl  (cytosol)
   Genes: NP_417036.1
Subsystem: diphenyl ethers degradation

1. 4-(hydroxymethyl)benzenesulfonate:NAD+ oxidoreductase, EC 1.1.1.257
   NAD + 4-Sulfobenzyl alcohol <-> H+ + NADH + 4-Sulfobenzaldehyde  (cytosol)
   Genes: NP_414846.1 or NP_415903.4 or NP_415933.1 or NP_415961.1 or NP_416042.2 or NP_417147.1
2. 4-formylbenzenesulfonate:NAD+ oxidoreductase, EC 1.2.1.62
   H2O + NAD + 4-Sulfobenzaldehyde <-> 2 H+ + NADH + 4-Sulfobenzoate  (cytosol)
   Genes: NP_414846.1 or NP_415903.4 or NP_415933.1 or NP_415961.1 or NP_416042.2 or NP_417147.1
Subsystem: 4-toluenesulfonate degradation I

1. Chloroacetic acid halidohydrolase, EC 3.8.1.2
   H2O + Chloroacetic acid <-> H+ + Glycolate + Cl-  (cytosol)
Subsystem: fluoroacetate degradation

1. Chloroacetic acid halidohydrolase, EC 3.8.1.2
   H2O + Chloroacetic acid <-> H+ + Glycolate + Cl-  (cytosol)
2. (S)-2-haloacid halidohydrolase, EC 3.8.1.2
   H2O + (S)-2-Haloacid <-> 2 H+ + Halide + (R)-2-Hydroxyacid  (cytosol)
Subsystem: 2-chloroacrylate degradation I

1. Chloroacetic acid halidohydrolase, EC 3.8.1.2
   H2O + Chloroacetic acid <-> H+ + Glycolate + Cl-  (cytosol)
Subsystem: butachlor degradation

1. formaldehyde:NAD+ oxidoreductase (mycothiol-formylating), EC 1.1.1.306, 1.2.1.66
   NAD + Formaldehyde + Mycothiol <-> H+ + NADH + S-Formylmycothiol  (cytosol)
   Genes: NP_414859.1 or NP_418690.4
2. S-(hydroxymethyl)mycothiol:NAD+ oxidoreductase, EC 1.1.1.306, 1.2.1.66
   NAD + (1S,2R,3R,4S,5S,6R)-2,3,4,5,6-pentahydroxycyclohexyl 2-{[N-acetyl-S-(hydroxymethyl)-L-cysteinyl]amino}-2-deoxy-alpha-D-glucopyranoside <-> H+ + NADH + S-Formylmycothiol  (cytosol)
   Genes: NP_414859.1 or NP_418690.4
Subsystem: formaldehyde oxidation III (mycothiol-dependent)

1. formaldehyde:NAD+ oxidoreductase (mycothiol-formylating), EC 1.1.1.306, 1.2.1.66
   NAD + Formaldehyde + Mycothiol <-> H+ + NADH + S-Formylmycothiol  (cytosol)
   Genes: NP_414859.1 or NP_418690.4
2. S-(hydroxymethyl)mycothiol:NAD+ oxidoreductase, EC 1.1.1.306, 1.2.1.66
   NAD + (1S,2R,3R,4S,5S,6R)-2,3,4,5,6-pentahydroxycyclohexyl 2-{[N-acetyl-S-(hydroxymethyl)-L-cysteinyl]amino}-2-deoxy-alpha-D-glucopyranoside <-> H+ + NADH + S-Formylmycothiol  (cytosol)
   Genes: NP_414859.1 or NP_418690.4
Subsystem: formaldehyde oxidation V (bacillithiol-dependent)

1. Taurine, 2-oxoglutarate:O2 oxidoreductase (sulfite-forming), EC 1.14.11.17
   O2 + 2-Oxoglutarate + Taurine -> CO2 + Succinate + Sulfite + Aminoacetaldehyde  (cytosol)
   Genes: NP_414902.1
Subsystem: taurine degradation IV

1. 4-amino-4-deoxychorismate pyruvate-lyase, EC 4.1.3.38
   ADC -> H+ + Pyruvate + ABEE  (cytosol)
   Genes: NP_415614.1
Subsystem: 4-aminobenzoate biosynthesis II

1. Benzylsuccinate fumarate-lyase, EC 4.1.99.11
   Fumarate + Toluol -> Benzylsuccinate  (cytosol)
   Genes: NP_415344.1 or NP_418386.1
Subsystem: toluene degradation to benzoyl-CoA (anaerobic)

1. D-sorbitol-6-phosphate:NAD 2-oxidoreductase, EC 1.1.1.140
   NAD + Sorbitol 6-phosphate <-> H+ + NADH + D-fructose-6-phosphate  (cytosol)
   Genes: NP_417185.1
2. D-Mannitol-1-phosphate:NAD+ 5-oxidoreductase, EC 1.1.1.140
   NAD + D-mannitol-1-phosphate <-> H+ + NADH + 6-O-phosphonato-beta-D-fructofuranose  (cytosol)
   Genes: NP_417185.1 or NP_418057.1
Subsystem: L-sorbose degradation

1. D-sorbitol-6-phosphate:NAD 2-oxidoreductase, EC 1.1.1.140
   NAD + Sorbitol 6-phosphate <-> H+ + NADH + D-fructose-6-phosphate  (cytosol)
   Genes: NP_417185.1
2. D-Mannitol-1-phosphate:NAD+ 5-oxidoreductase, EC 1.1.1.140
   NAD + D-mannitol-1-phosphate <-> H+ + NADH + 6-O-phosphonato-beta-D-fructofuranose  (cytosol)
   Genes: NP_417185.1 or NP_418057.1
Subsystem: D-sorbitol degradation II

1. rxn03894, EC 2.5.1.39
   4-Hydroxybenzoate + all-trans-Hexaprenyl diphosphate -> PPi + H+ + 3-Hexaprenyl-4-hydroxybenzoate  (cytosol)
   Genes: NP_418464.1
2. solanesyl-diphosphate:4-hydroxybenzoate nonaprenyltransferase, EC 2.5.1.39
   4-Hydroxybenzoate + Solanesyl diphosphate -> PPi + H+ + Nonaprenyl-4-hydroxybenzoate  (cytosol)
   Genes: NP_418464.1
Subsystem: plastoquinol-9 biosynthesis II

1. D-glycero-beta-D-manno-heptose-7-phosphate aldose-ketose-isomerase, EC 5.3.1.28
   Sedoheptulose7-phosphate <-> D-Glycero-D-manno-heptose7-phosphate  (cytosol)
   Genes: NP_414757.1 or NP_417618.1
Subsystem: GDP-D-glycero-alpha-D-manno-heptose biosynthesis

1. vanillin:NAD oxidoreductase, EC 1.2.1.67
   H2O + NAD + Vanillin -> 2 H+ + NADH + Vanillate  (cytosol)
   Genes: NP_414846.1 or NP_415816.1 or NP_415903.4 or NP_415933.1 or NP_415961.1 or NP_416042.2 or NP_417147.1 or NP_418045.4
2. Vanillin: NAD oxidoreductase (34dhbald), EC 1.2.1.67
   H2O + NAD + Protocatechualdehyde <-> H+ + NADH + Protocatechuate  (cytosol)
   Genes: NP_414846.1 or NP_415816.1 or NP_415903.4 or NP_415933.1 or NP_415961.1 or NP_416042.2 or NP_417147.1 or NP_418045.4
Subsystem: vanillin and vanillate degradation I

1. vanillin:NAD oxidoreductase, EC 1.2.1.67
   H2O + NAD + Vanillin -> 2 H+ + NADH + Vanillate  (cytosol)
   Genes: NP_414846.1 or NP_415816.1 or NP_415903.4 or NP_415933.1 or NP_415961.1 or NP_416042.2 or NP_417147.1 or NP_418045.4
2. Vanillin: NAD oxidoreductase (34dhbald), EC 1.2.1.67
   H2O + NAD + Protocatechualdehyde <-> H+ + NADH + Protocatechuate  (cytosol)
   Genes: NP_414846.1 or NP_415816.1 or NP_415903.4 or NP_415933.1 or NP_415961.1 or NP_416042.2 or NP_417147.1 or NP_418045.4
Subsystem: vanillin and vanillate degradation II

1. FMNH2:NAD+ oxidoreductase, EC 1.5.1.39
   2 H+ + NADH + FMN -> NAD + FMNH2  (cytosol)
   Genes: NP_415527.4 or NP_418286.1
Subsystem: dibenzothiophene desulfurization

1. alpha-D-mannosyl-3-phosphoglycerate phosphohydrolase, EC 3.1.3.70
   H2O + 2-(alpha-D-Mannosyl)-3-phosphoglycerate -> Phosphate + H+ + alpha-Mannosylglycerate  (cytosol)
   Genes: NP_416464.1
Subsystem: mannosylglycerate biosynthesis I

1. 5-Hydroxyisourate amidohydrolase, EC 3.5.2.17
   H2O + 5-Hydroxyisourate -> H+ + 5-Hydroxy-2-oxo-4-ureido-2,5-dihydro-1H-imidazole-5-carboxylate  (cytosol)
   Genes: NP_416479.1
Subsystem: urate conversion to allantoin I

1. 5-Hydroxyisourate amidohydrolase, EC 3.5.2.17
   H2O + 5-Hydroxyisourate -> H+ + 5-Hydroxy-2-oxo-4-ureido-2,5-dihydro-1H-imidazole-5-carboxylate  (cytosol)
   Genes: NP_416479.1
Subsystem: urate conversion to allantoin II

1. 5-Hydroxyisourate amidohydrolase, EC 3.5.2.17
   H2O + 5-Hydroxyisourate -> H+ + 5-Hydroxy-2-oxo-4-ureido-2,5-dihydro-1H-imidazole-5-carboxylate  (cytosol)
   Genes: NP_416479.1
Subsystem: urate conversion to allantoin III

1. L-2,4-diaminobutyrate:2-oxoglutarate 4-aminotransferase, EC 2.6.1.76
   L-Glutamate + L-Aspartate4-semialdehyde <-> 2-Oxoglutarate + L-2,4-Diaminobutyrate  (cytosol)
   Genes: NP_417148.1
Subsystem: pyoverdine I biosynthesis

1. L-2,4-diaminobutyrate:2-oxoglutarate 4-aminotransferase, EC 2.6.1.76
   L-Glutamate + L-Aspartate4-semialdehyde <-> 2-Oxoglutarate + L-2,4-Diaminobutyrate  (cytosol)
   Genes: NP_417148.1
Subsystem: rhizobactin 1021 biosynthesis

1. L-2,4-diaminobutyrate:2-oxoglutarate 4-aminotransferase, EC 2.6.1.76
   L-Glutamate + L-Aspartate4-semialdehyde <-> 2-Oxoglutarate + L-2,4-Diaminobutyrate  (cytosol)
   Genes: NP_417148.1
Subsystem: ectoine degradation

1. L-2,4-diaminobutyrate:2-oxoglutarate 4-aminotransferase, EC 2.6.1.76
   L-Glutamate + L-Aspartate4-semialdehyde <-> 2-Oxoglutarate + L-2,4-Diaminobutyrate  (cytosol)
   Genes: NP_417148.1
Subsystem: baumannoferrin biosynthesis

1. sulfoacetaldehyde:NAD+ oxidoreductase, EC 1.2.1.73
   H2O + NAD + Sulfoacetaldehyde <-> 2 H+ + NADH + Sulfoacetate  (cytosol)
   Genes: NP_415816.1 or NP_415933.1 or NP_416042.2 or NP_417147.1
Subsystem: sulfoacetaldehyde degradation II

1. S-(hydroxymethyl)glutathione dehydrogenase, EC 1.1.1.284
   NAD + S-(Hydroxymethyl)glutathione -> H+ + NADH + S-Formylglutathione  (cytosol)
   Genes: NP_414890.1
2. S-(hydroxymethyl)glutathione:NADP+ oxidoreductase, EC 1.1.1.284
   NADP + S-(Hydroxymethyl)glutathione -> H+ + NADPH + S-Formylglutathione  (cytosol)
   Genes: NP_414890.1
Subsystem: protein S-nitrosylation and denitrosylation

1. (E)-octaprenyl-diphosphate:isopentenyl-diphosphate octaprenyltranstransferase, EC 2.5.1.84
   Isopentenyldiphosphate + Farnesylfarnesylgeraniol -> PPi + H+ + Solanesyl diphosphate  (cytosol)
   Genes: NP_417654.1
2. geranyl-diphosphate:isopentenyl-diphosphate transtransferase (adding 7 isopentenyl units), EC 2.5.1.84
   7 Isopentenyldiphosphate + Geranyldiphosphate -> 7 PPi + 7 H+ + Solanesyl diphosphate  (cytosol)
   Genes: NP_417654.1
Subsystem: nonaprenyl diphosphate biosynthesis I

1. carbamate hydro-lyase, EC 3.5.1.110
   2 H+ + Carbamate <-> CO2 + NH3  (cytosol)
   Genes: NP_414874.1 or NP_415531.2
2. 3-hydroxypropionate:NADP+ oxidoreductase, EC 1.1.1.298
   H+ + NADPH + 3-Oxopropanoate -> NADP + Hydracrylic acid  (cytosol)
   Genes: NP_415528.1
Subsystem: uracil degradation III